Others in Salmonella enterica subsp enterica serovar Newport str CVM 4176
Subsystem of AGORA2 Salmonella enterica subsp enterica serovar Newport str CVM 4176, a genome-scale metabolic model of Salmonella enterica subsp enterica serovar Newport str CVM 4176, version 2.01. It holds 7 reactions and 10 genes.

1. Carnityl-CoA dehydratse, EC 4.2.1.149
   L-Carnitinyl-CoA <-> crotonobetainyl-CoA + H2O  (cytosol)
   Genes: SEEN176_RS45255 or WP_000004381.1
   MetaNetX MNXR20191

2. Malonate decarboxylase, EC 4.1.1.89
   Malonate + H+ -> Acetate + CO2  (cytosol)
   Genes: unknown genes and WP_000679050.1 and unknown genes
   MetaNetX MNXR8903

3. Protein arginine iminohydrolase
   L-Arginyl-Protein + H2O + H+ <-> Ammonium + Protein L-citrulline  (cytosol)
   Genes: SEEN176_RS28285

4. NADPH protein-disulfide oxidoreductase
   NADP+ + Protein dithiol <-> H+ + NADPH + Protein disulfide  (cytosol)
   Genes: SEEN176_RS27050
   MetaNetX MNXR7442

5. Tricarballylate oxidase
   Ubiquinone-8 + Tricarballylate -> cis-Aconitate + Ubiquinol-8  (cytosol)
   Genes: SEEN176_RS46515 and SEEN176_RS46520
   MetaNetX MNXR80843

6. triphosphoribosyl-dephospho-CoA synthase
   ATP + Dephospho-CoA + H+ <-> Adenine + 2-(5-triphosphoribosyl)-3-dephospho-CoA  (cytosol)
   Genes: SEEN176_RS34260 or WP_000706208.1

7. Peptide-methionine thioredoxin-disulfide S-oxidoreductase
   H2O + Peptide-L-methionine + Oxidized thioredoxin <-> Peptide-L-methionine (R)-S-oxide + Reduced thioredoxin  (cytosol)
   Genes: SEEN176_RS39045
   MetaNetX MNXR85179

Genes: SEEN176_RS45255, WP_000004381.1, WP_000679050.1, SEEN176_RS28285, SEEN176_RS27050, SEEN176_RS46515, SEEN176_RS46520, SEEN176_RS34260, WP_000706208.1, SEEN176_RS39045